Biosynthesis of secondary metabolites - Vibrio cholerae O1 MJ-1236 (part 3 of 3)
KEGG pathway vcj01110
Organism: Vibrio cholerae O1 MJ-1236 (Prokaryotes > Bacteria > other Gammaproteobacteria > Vibrio)
Derived from the reference map by orthology, which does not show that the pathway is active here.

Further reactions
- Links D-Glyceraldehyde and D-Glycerate. D-Glyceraldehyde + NAD+ + H2O <=> D-Glycerate + NADH + H+ (R01752, EC 1.2.1.3). Catalysed by aldehyde dehydrogenase (NAD+): VCD_003508.
- Links Triacylglycerol and 1,2-Diacyl-sn-glycerol. Triacylglycerol + H2O <=> 1,2-Diacyl-sn-glycerol + Fatty acid (R02250, EC 3.1.1.3). Catalysed by triacylglycerol lipase: VCD_000032.
- CDP-diacylglycerol <=> Phosphatidylserine. CDP-diacylglycerol + L-Serine <=> CMP + Phosphatidylserine (R01800, EC 2.7.8.8). Catalysed by CDP-diacylglycerol---serine O-phosphatidyltransferase: VCD_001308.
- Phosphatidylserine <=> Phosphatidylethanolamine. Phosphatidylserine <=> Phosphatidylethanolamine + CO2 (R02055, EC 4.1.1.65). Catalysed by phosphatidylserine decarboxylase: VCD_001285.
- Phosphatidate <=> CDP-diacylglycerol. CTP + Phosphatidate <=> Diphosphate + CDP-diacylglycerol (R01799, EC 2.7.7.41). Catalysed by phosphatidate cytidylyltransferase: VCD_002086, VCD_002427.
- Phosphatidate <=> 1-Acyl-sn-glycerol 3-phosphate. Phosphatidate + CoA <=> 1-Acyl-sn-glycerol 3-phosphate + Acyl-CoA (R02241, EC 2.3.1.51). Catalysed by 1-acyl-sn-glycerol-3-phosphate acyltransferase: VCD_001845.
- 1,2-Diacyl-sn-glycerol <=> Phosphatidate. ATP + 1,2-Diacyl-sn-glycerol <=> ADP + Phosphatidate (R02240, EC 2.7.1.107). Catalysed by diacylglycerol kinase (ATP): VCD_000605.
- Phosphatidylcholine <=> (9Z,12Z,15Z)-Octadecatrienoic acid. Phosphatidylcholine + H2O <=> 2-Acyl-sn-glycero-3-phosphocholine + (9Z,12Z,15Z)-Octadecatrienoic acid (R07860, EC 3.1.1.32). Catalysed by cGAMP-activated phospholipase: VCD_000627, VCD_001433.
- ADP <=> ATP. ATP + NDP <=> ADP + Nucleoside triphosphate (R00331, EC 2.7.4.6). Catalysed by nucleoside-diphosphate kinase: VCD_003570.
- L-Glutamate 5-semialdehyde <=> L-Glutamyl 5-phosphate. L-Glutamate 5-semialdehyde + Orthophosphate + NADP+ <=> L-Glutamyl 5-phosphate + NADPH + H+ (R03313, EC 1.2.1.41). Catalysed by glutamate-5-semialdehyde dehydrogenase: VCD_002069.
- N-Acetyl-L-glutamate 5-semialdehyde <=> N-Acetyl-L-glutamate 5-phosphate. N-Acetyl-L-glutamate 5-semialdehyde + Orthophosphate + NADP+ <=> N-Acetyl-L-glutamate 5-phosphate + NADPH + H+ (R03443, EC 1.2.1.38). Catalysed by N-acetyl-gamma-glutamyl-phosphate reductase: VCD_001719.
- L-Ornithine <=> Putrescine. L-Ornithine <=> Putrescine + CO2 (R00670, EC 4.1.1.17). Catalysed by ornithine decarboxylase: VCD_000277.
- sn-Glycerol 3-phosphate <=> Glycerone phosphate. sn-Glycerol 3-phosphate + NAD+ <=> Glycerone phosphate + NADH + H+ (R00842, EC 1.1.1.94). Catalysed by glycerol-3-phosphate dehydrogenase (NAD(P)+): VCD_001714.
- sn-Glycerol 3-phosphate <=> Glycerone phosphate. sn-Glycerol 3-phosphate + NADP+ <=> Glycerone phosphate + NADPH + H+ (R00844, EC 1.1.1.94). Catalysed by glycerol-3-phosphate dehydrogenase (NAD(P)+): VCD_001714.
- sn-Glycerol 3-phosphate <=> Glycerone phosphate. sn-Glycerol 3-phosphate + FAD <=> Glycerone phosphate + FADH2 (R00848, EC 1.1.5.3). Catalysed by glycerol-3-phosphate dehydrogenase: VCD_000665.
- sn-Glycerol 3-phosphate <=> 1-Acyl-sn-glycerol 3-phosphate. sn-Glycerol 3-phosphate + Acyl-CoA <=> 1-Acyl-sn-glycerol 3-phosphate + CoA (R00851, EC 2.3.1.15). Catalysed by glycerol-3-phosphate O-acyltransferase: VCD_001560.
- sn-Glycerol 3-phosphate <=> 1-Acyl-sn-glycerol 3-phosphate. Acyl phosphate + sn-Glycerol 3-phosphate <=> 1-Acyl-sn-glycerol 3-phosphate + Orthophosphate (R12241, EC 2.3.1.275). Catalysed by acyl phosphate:glycerol-3-phosphate acyltransferase: VCD_001082.
- D-Ribulose 5-phosphate <=> D-Xylulose 5-phosphate (R01529, EC 5.1.3.1). Catalysed by ribulose-phosphate 3-epimerase: VCD_001738.
- 2-Polyprenyl-6-methoxyphenol <=> 2-Polyprenyl-6-methoxy-1,4-benzoquinone. 2-Polyprenyl-6-methoxyphenol + Oxygen <=> 2-Polyprenyl-6-methoxy-1,4-benzoquinone + H2O (R08773, EC 1.14.13.-). Catalysed by 2-octaprenyl-6-methoxyphenol hydroxylase: VCD_001880.
- 2-Polyprenyl-6-methoxy-1,4-benzoquinone <=> 2-Polyprenyl-3-methyl-6-methoxy-1,4-benzoquinone. 2-Polyprenyl-6-methoxy-1,4-benzoquinone + S-Adenosyl-L-methionine <=> 2-Polyprenyl-3-methyl-6-methoxy-1,4-benzoquinone + S-Adenosyl-L-homocysteine (R08774). Catalysed by demethylmenaquinone methyltransferase / 2-methoxy-6-polyprenyl-1,4-benzoquinol methylase: VCD_001550.
- 2-Polyprenyl-3-methyl-6-methoxy-1,4-benzoquinone <=> 2-Polyprenyl-3-methyl-5-hydroxy-6-methoxy-1,4-benzoquinone. 2-Polyprenyl-3-methyl-6-methoxy-1,4-benzoquinone + Reduced acceptor + Oxygen <=> 2-Polyprenyl-3-methyl-5-hydroxy-6-methoxy-1,4-benzoquinone + Acceptor + H2O (R08775, EC 1.14.13.-). Catalysed by 3-demethoxyubiquinol 3-hydroxylase: VCD_003374.
- D-Fructose 6-phosphate <=> D-Fructose 1,6-bisphosphate. ATP + D-Fructose 6-phosphate <=> ADP + D-Fructose 1,6-bisphosphate (R00756, EC 2.7.1.11). Catalysed by 6-phosphofructokinase 1: VCD_001679.
- D-Fructose 1,6-bisphosphate <=> Glycerone phosphate + D-Glyceraldehyde 3-phosphate (R01068, EC 4.1.2.13). Catalysed by fructose-bisphosphate aldolase, class II: VCD_001127.
- D-Glyceraldehyde 3-phosphate <=> Glycerone phosphate (R01015, EC 5.3.1.1). Catalysed by triosephosphate isomerase (TIM): VCD_001697.
- D-Glyceraldehyde 3-phosphate <=> 3-Phospho-D-glyceroyl phosphate. D-Glyceraldehyde 3-phosphate + Orthophosphate + NAD+ <=> 3-Phospho-D-glyceroyl phosphate + NADH + H+ (R01061, EC 1.2.1.12). Catalysed by glyceraldehyde 3-phosphate dehydrogenase (phosphorylating): VCD_000485, VCD_002367.
- D-Glyceraldehyde 3-phosphate + D-Fructose 6-phosphate <=> D-Erythrose 4-phosphate + D-Xylulose 5-phosphate. D-Fructose 6-phosphate + D-Glyceraldehyde 3-phosphate <=> D-Erythrose 4-phosphate + D-Xylulose 5-phosphate (R01067, EC 2.2.1.1). Catalysed by transketolase: VCD_000697, VCD_001133.
- D-Glyceraldehyde 3-phosphate + Sedoheptulose 7-phosphate <=> D-Xylulose 5-phosphate + D-Ribose 5-phosphate. Sedoheptulose 7-phosphate + D-Glyceraldehyde 3-phosphate <=> D-Ribose 5-phosphate + D-Xylulose 5-phosphate (R01641, EC 2.2.1.1). Catalysed by transketolase: VCD_000697, VCD_001133.
- D-Ribose 5-phosphate <=> 5-Phospho-alpha-D-ribose 1-diphosphate. ATP + D-Ribose 5-phosphate <=> AMP + 5-Phospho-alpha-D-ribose 1-diphosphate (R01049, EC 2.7.6.1). Catalysed by ribose-phosphate pyrophosphokinase: VCD_002195.
- D-Glyceraldehyde 3-phosphate + Sedoheptulose 7-phosphate <=> D-Erythrose 4-phosphate + D-Fructose 6-phosphate. Sedoheptulose 7-phosphate + D-Glyceraldehyde 3-phosphate <=> D-Erythrose 4-phosphate + D-Fructose 6-phosphate (R08575, EC 2.2.1.2). Catalysed by transaldolase: VCD_000698.
- D-Fructose 6-phosphate <=> D-Fructose 1,6-bisphosphate. D-Fructose 1,6-bisphosphate + H2O <=> D-Fructose 6-phosphate + Orthophosphate (R00762, EC 3.1.3.11). Catalysed by fructose-1,6-bisphosphatase II: VCD_001680; fructose-1,6-bisphosphatase I: VCD_001818.
- 2-Oxoadipate <=> Glutaryl-CoA. 2-Oxoadipate + CoA + NAD+ <=> Glutaryl-CoA + CO2 + NADH + H+ (R01933, EC 1.2.1.-). Catalysed by dihydrolipoyl dehydrogenase: VCD_001725, VCD_001943; 2-oxoglutarate dehydrogenase E2 component (dihydrolipoamide succinyltransferase): VCD_002281.
- Indole <=> L-Tryptophan. L-Serine + Indole <=> L-Tryptophan + H2O (R00674, EC 4.2.1.20). Catalysed by tryptophan synthase alpha chain: VCD_003174; tryptophan synthase beta chain: VCD_003173.
- L-Arginine <=> L-Citrulline. L-Arginine + H2O <=> L-Citrulline + Ammonia (R00552, EC 3.5.3.6). Catalysed by arginine deiminase: VCD_001199.
- L-Arginine <=> Agmatine. L-Arginine <=> Agmatine + CO2 (R00566, EC 4.1.1.19). Catalysed by arginine decarboxylase: VCD_000509.
- Agmatine <=> Putrescine. Agmatine + H2O <=> Putrescine + Urea (R01157, EC 3.5.3.11). Catalysed by agmatinase: VCD_000510.
- Prephenate <=> 3-(4-Hydroxyphenyl)pyruvate. Prephenate + NAD+ <=> 3-(4-Hydroxyphenyl)pyruvate + CO2 + NADH + H+ (R01728, EC 1.3.1.12). Catalysed by chorismate mutase / prephenate dehydrogenase: VCD_003625.
- Demethylphosphinothricin <=> N-Acetyldemethylphosphinothricin. Demethylphosphinothricin + Acetyl-CoA <=> N-Acetyldemethylphosphinothricin + CoA (R08871, EC 2.3.1.183). Catalysed by phosphinothricin acetyltransferase: VCD_000902.
- N-Acetylphosphinothricin <=> L-Phosphinothricin. Acetyl-CoA + L-Phosphinothricin <=> CoA + N-Acetylphosphinothricin (R08938, EC 2.3.1.183). Catalysed by phosphinothricin acetyltransferase: VCD_000902.
- Isocitrate <=> Oxalosuccinate. Isocitrate + NADP+ <=> Oxalosuccinate + NADPH + H+ (R01899, EC 1.1.1.42). Catalysed by isocitrate dehydrogenase: VCD_003201.
- Oxalosuccinate <=> 2-Oxoglutarate. Oxalosuccinate <=> 2-Oxoglutarate + CO2 (R00268, EC 1.1.1.42). Catalysed by isocitrate dehydrogenase: VCD_003201.
- (S)-Malate <=> Fumarate. (S)-Malate <=> Fumarate + H2O (R01082, EC 4.2.1.2). Catalysed by fumarate hydratase, class I: VCD_003032; fumarate hydratase, class II: VCD_002804.
- D-Glucose 1-phosphate <=> alpha-D-Glucose 6-phosphate (R00959, EC 5.4.2.2). Catalysed by phosphoglucomutase: VCD_002272.
- alpha-D-Glucose 6-phosphate <=> beta-D-Glucose 6-phosphate (R02739, EC 5.1.3.15, 5.3.1.9). Catalysed by glucose-6-phosphate 1-epimerase: VCD_002366; glucose-6-phosphate isomerase: VCD_001250.
- beta-D-Glucose 6-phosphate <=> D-Glucono-1,5-lactone 6-phosphate. beta-D-Glucose 6-phosphate + NADP+ <=> D-Glucono-1,5-lactone 6-phosphate + NADPH + H+ (R02736, EC 1.1.1.363, 1.1.1.49). Catalysed by glucose-6-phosphate 1-dehydrogenase: VCD_000435.
- D-Glucono-1,5-lactone 6-phosphate <=> 6-Phospho-D-gluconate. D-Glucono-1,5-lactone 6-phosphate + H2O <=> 6-Phospho-D-gluconate (R02035, EC 3.1.1.31). Catalysed by 6-phosphogluconolactonase: VCD_000434.
- 6-Phospho-D-gluconate <=> D-Ribulose 5-phosphate. 6-Phospho-D-gluconate + NADP+ <=> D-Ribulose 5-phosphate + CO2 + NADPH + H+ (R01528, EC 1.1.1.44). Catalysed by 6-phosphogluconate dehydrogenase: VCD_000433.
- 6-Phospho-D-gluconate <=> D-Ribulose 5-phosphate. 6-Phospho-D-gluconate + NAD+ <=> D-Ribulose 5-phosphate + CO2 + NADH + H+ (R10221, EC 1.1.1.343). Catalysed by 6-phosphogluconate dehydrogenase: VCD_000433.
- beta-D-Glucose 6-phosphate <=> D-Glucono-1,5-lactone 6-phosphate. beta-D-Glucose 6-phosphate + NAD+ <=> D-Glucono-1,5-lactone 6-phosphate + NADH + H+ (R10907, EC 1.1.1.363). Catalysed by glucose-6-phosphate 1-dehydrogenase: VCD_000435.
- alpha-D-Glucose 6-phosphate <=> beta-D-Fructose 6-phosphate (R02740, EC 5.3.1.9). Catalysed by glucose-6-phosphate isomerase: VCD_001250.
- alpha-D-Glucose 6-phosphate <=> D-Fructose 6-phosphate (R13199, EC 5.3.1.9). Catalysed by glucose-6-phosphate isomerase: VCD_001250.
- D-Glucose 1-phosphate <=> D-Glucose 6-phosphate (R08639, EC 5.4.2.2). Catalysed by phosphoglucomutase: VCD_002272.
- D-Gluconic acid <=> 6-Phospho-D-gluconate. ATP + D-Gluconic acid <=> ADP + 6-Phospho-D-gluconate (R01737, EC 2.7.1.12). Catalysed by gluconokinase: VCD_001333.
- D-Glucose 6-phosphate <=> D-Fructose 6-phosphate (R00771, EC 5.3.1.9). Catalysed by glucose-6-phosphate isomerase: VCD_001250.
- 1D-myo-Inositol 3-phosphate <=> myo-Inositol. 1D-myo-Inositol 3-phosphate + H2O <=> myo-Inositol + Orthophosphate (R01187, EC 3.1.3.25). Catalysed by myo-inositol-1(or 4)-monophosphatase: VCD_003581.
- Starch <=> D-Glucose 1-phosphate. Starch + Orthophosphate <=> Amylose + D-Glucose 1-phosphate (R02111, EC 2.4.1.1). Catalysed by glycogen phosphorylase: VCD_000219; 4-alpha-glucanotransferase: VCD_000218; pullulanase: VCD_001667.
- Starch <=> Maltose + Dextrin. Starch <=> Dextrin + Maltose (R02112, EC 3.2.1.1). Catalysed by alpha-amylase: VCD_000004, VCD_000470.
- Maltodextrin <=> Maltose. Maltodextrin + H2O <=> Maltose (R11262, EC 3.2.1.1). Catalysed by alpha-amylase: VCD_000004, VCD_000470.
- L-Homoserine <=> O-Succinyl-L-homoserine. Succinyl-CoA + L-Homoserine <=> CoA + O-Succinyl-L-homoserine (R01777, EC 2.3.1.46). Catalysed by homoserine O-succinyltransferase/O-acetyltransferase: VCD_002765.
- O-Succinyl-L-homoserine <=> Succinate + L-Cystathionine. O-Succinyl-L-homoserine + L-Cysteine <=> L-Cystathionine + Succinate (R03260, EC 2.5.1.48). Catalysed by cystathionine gamma-synthase: VCD_001685.
- Succinate <=> Succinyl-CoA. ATP + Succinate + CoA <=> ADP + Orthophosphate + Succinyl-CoA (R00405, EC 6.2.1.5). Catalysed by succinyl-CoA synthetase alpha subunit: VCD_002283; succinyl-CoA synthetase beta subunit: VCD_002282.
- Succinate <=> Fumarate. Quinone + Succinate <=> Hydroquinone + Fumarate (R02164, EC 1.3.5.1). Catalysed by succinate dehydrogenase flavoprotein subunit: VCD_002278; succinate dehydrogenase iron-sulfur subunit: VCD_002279; succinate dehydrogenase cytochrome b subunit: VCD_002276; succinate dehydrogenase membrane anchor subunit: VCD_002277; succinate dehydrogenase flavoprotein subunit: VCD_001710; succinate dehydrogenase iron-sulfur subunit: VCD_001709; succinate dehydrogenase subunit C: VCD_001708; succinate dehydrogenase subunit D: VCD_001707.
- L-Threonine <=> Glycine. L-Threonine <=> Glycine + Acetaldehyde (R00751, EC 4.1.2.48). Catalysed by threonine aldolase: VCD_000555.
- L-Threonine <=> 2-Oxobutanoate. L-Threonine <=> 2-Oxobutanoate + Ammonia (R00996, EC 4.3.1.19). Catalysed by threonine dehydratase: VCD_001495.
- Fe-coproporphyrin III <=> Coproporphyrin III. Fe-coproporphyrin III + 2 H+ <=> Coproporphyrin III + Fe2+ (R11329, EC 4.99.1.9). Catalysed by protoporphyrin/coproporphyrin ferrochelatase: VCD_003351.
- Aminofructose 6-phosphate <=> Iminoerythrose 4-phosphate. Aminofructose 6-phosphate + D-Ribose 5-phosphate <=> Iminoerythrose 4-phosphate + Sedoheptulose 7-phosphate (R06590, EC 2.2.1.1). Catalysed by transketolase: VCD_000697, VCD_001133.
- AMP <=> ADP. ATP + AMP <=> 2 ADP (R00127, EC 2.7.4.3). Catalysed by adenylate kinase: VCD_003352.
- IMP <=> 1-(5'-Phosphoribosyl)-5-formamido-4-imidazolecarboxamide. IMP + H2O <=> 1-(5'-Phosphoribosyl)-5-formamido-4-imidazolecarboxamide (R01127, EC 3.5.4.10). Catalysed by phosphoribosylaminoimidazolecarboxamide formyltransferase / IMP cyclohydrolase: VCD_001345.
- IMP <=> Xanthosine 5'-phosphate. IMP + NAD+ + H2O <=> Xanthosine 5'-phosphate + NADH + H+ (R01130, EC 1.1.1.205). Catalysed by IMP dehydrogenase: VCD_003559.
- Xanthosine 5'-phosphate <=> Xanthine. Xanthosine 5'-phosphate + Diphosphate <=> Xanthine + 5-Phospho-alpha-D-ribose 1-diphosphate (R02142, EC 2.4.2.22, 2.4.2.8). Catalysed by hypoxanthine phosphoribosyltransferase: VCD_001024; xanthine phosphoribosyltransferase: VCD_002065.
- Xanthosine 5'-phosphate <=> Xanthosine. Xanthosine 5'-phosphate + H2O <=> Xanthosine + Orthophosphate (R02719, EC 3.1.3.5). Catalysed by 5'-nucleotidase: VCD_000782; 5'/3'-nucleotidase: VCD_001074; 5'-nucleotidase / UDP-sugar diphosphatase: VCD_002204.
- Xanthosine <=> Xanthine. Xanthosine + Orthophosphate <=> Xanthine + alpha-D-Ribose 1-phosphate (R02297, EC 2.4.2.1). Catalysed by purine-nucleoside phosphorylase: VCD_000184, VCD_002001; purine/pyrimidine-nucleoside phosphorylase: VCD_000367.
- L-Asparagine <=> L-Aspartate. L-Asparagine + H2O <=> L-Aspartate + Ammonia (R00485, EC 3.5.1.1). Catalysed by L-asparaginase: VCD_002373; L-asparaginase / beta-aspartyl-peptidase: VCD_001760.
- Sulfate <=> Adenylyl sulfate. ATP + Sulfate <=> Diphosphate + Adenylyl sulfate (R00529, EC 2.7.7.4). Catalysed by sulfate adenylyltransferase subunit 1: VCD_001804; sulfate adenylyltransferase subunit 2: VCD_001803.
- L-Asparagine <=> L-Aspartate. ATP + L-Aspartate + L-Glutamine + H2O <=> AMP + Diphosphate + L-Asparagine + L-Glutamate (R00578, EC 6.3.5.4). Catalysed by asparagine synthase (glutamine-hydrolysing): VCD_003347.
- N-Acetylornithine <=> L-Ornithine. N-Acetylornithine + H2O <=> Acetate + L-Ornithine (R00669, EC 3.5.1.16). Catalysed by acetylornithine deacetylase: VCD_001718.
- Ethanol <=> Acetaldehyde. Ethanol + NAD+ <=> Acetaldehyde + NADH + H+ (R00754, EC 1.1.1.1). Catalysed by acetaldehyde dehydrogenase / alcohol dehydrogenase: VCD_002334.
- 5-Phosphoribosylamine <=> 5-Phospho-alpha-D-ribose 1-diphosphate. 5-Phosphoribosylamine + Diphosphate + L-Glutamate <=> L-Glutamine + 5-Phospho-alpha-D-ribose 1-diphosphate + H2O (R01072, EC 2.4.2.14). Catalysed by amidophosphoribosyltransferase: VCD_003334.
- L-Leucine <=> 4-Methyl-2-oxopentanoate. L-Leucine + 2-Oxoglutarate <=> 4-Methyl-2-oxopentanoate + L-Glutamate (R01090, EC 2.6.1.42). Catalysed by branched-chain amino acid aminotransferase: VCD_001497.
- Butanoyl-CoA <=> Crotonoyl-CoA. Butanoyl-CoA + NAD+ <=> Crotonoyl-CoA + NADH + H+ (R01171, EC 1.3.1.44). Catalysed by enoyl-[acyl-carrier protein] reductase / trans-2-enoyl-CoA reductase (NAD+): VCD_002642.
- alpha-D-Glucose <=> beta-D-Glucose (R01602, EC 5.1.3.3). Catalysed by aldose 1-epimerase: VCD_002782.
- Apo-[acyl-carrier protein] <=> Acyl-carrier protein. CoA + Apo-[acyl-carrier protein] <=> Adenosine 3',5'-bisphosphate + Acyl-carrier protein (R01625, EC 2.7.8.7). Catalysed by holo-[acyl-carrier protein] synthase: VCD_001897; enterobactin synthetase component D / holo-[acyl-carrier protein] synthase: VCD_003545.
- (S)-3-Hydroxybutanoyl-CoA <=> Acetoacetyl-CoA. (S)-3-Hydroxybutanoyl-CoA + NAD+ <=> Acetoacetyl-CoA + NADH + H+ (R01975, EC 1.1.1.35). Catalysed by 3-hydroxyacyl-CoA dehydrogenase / enoyl-CoA hydratase / 3-hydroxybutyryl-CoA epimerase: VCD_003295; 3-hydroxyacyl-CoA dehydrogenase / enoyl-CoA hydratase / 3-hydroxybutyryl-CoA epimerase / enoyl-CoA isomerase: VCD_001454.
- N-Acetylornithine <=> N-Acetyl-L-glutamate 5-semialdehyde. N-Acetylornithine + 2-Oxoglutarate <=> N-Acetyl-L-glutamate 5-semialdehyde + L-Glutamate (R02283, EC 2.6.1.11). Catalysed by acetylornithine/N-succinyldiaminopimelate aminotransferase: VCD_001745.
- (S)-3-Hydroxybutanoyl-CoA <=> Crotonoyl-CoA. (S)-3-Hydroxybutanoyl-CoA <=> Crotonoyl-CoA + H2O (R03026, EC 4.2.1.17). Catalysed by 3-hydroxyacyl-CoA dehydrogenase / enoyl-CoA hydratase / 3-hydroxybutyryl-CoA epimerase: VCD_003295; 3-hydroxyacyl-CoA dehydrogenase / enoyl-CoA hydratase / 3-hydroxybutyryl-CoA epimerase / enoyl-CoA isomerase: VCD_001454.
- (S,S)-Butane-2,3-diol <=> (S)-Acetoin. (S,S)-Butane-2,3-diol + NAD+ <=> (S)-Acetoin + NADH + H+ (R03707, EC 1.1.1.76). Catalysed by meso-butanediol dehydrogenase / (S,S)-butanediol dehydrogenase / diacetyl reductase: VCD_002785.
- 5-Phosphoribosylamine <=> 5'-Phosphoribosylglycinamide. ATP + 5-Phosphoribosylamine + Glycine <=> ADP + Orthophosphate + 5'-Phosphoribosylglycinamide (R04144, EC 6.3.4.13). Catalysed by phosphoribosylamine---glycine ligase: VCD_001346.
- 5'-Phosphoribosylglycinamide <=> 5'-Phosphoribosyl-N-formylglycinamide. 10-Formyltetrahydrofolate + 5'-Phosphoribosylglycinamide <=> Tetrahydrofolate + 5'-Phosphoribosyl-N-formylglycinamide (R04325, EC 2.1.2.2). Catalysed by phosphoribosylglycinamide formyltransferase 1: VCD_002112.
- 5'-Phosphoribosyl-N-formylglycinamide <=> 2-(Formamido)-N1-(5'-phosphoribosyl)acetamidine. ATP + 5'-Phosphoribosyl-N-formylglycinamide + L-Glutamine + H2O <=> ADP + Orthophosphate + 2-(Formamido)-N1-(5'-phosphoribosyl)acetamidine + L-Glutamate (R04463, EC 6.3.5.3). Catalysed by phosphoribosylformylglycinamidine synthase: VCD_003460.
- 2-(Formamido)-N1-(5'-phosphoribosyl)acetamidine <=> Aminoimidazole ribotide. ATP + 2-(Formamido)-N1-(5'-phosphoribosyl)acetamidine <=> ADP + Orthophosphate + Aminoimidazole ribotide (R04208, EC 6.3.3.1). Catalysed by phosphoribosylformylglycinamidine cyclo-ligase: VCD_002113.
- Aminoimidazole ribotide <=> 5-Carboxyamino-1-(5-phospho-D-ribosyl)imidazole. ATP + Aminoimidazole ribotide + HCO3- <=> ADP + Orthophosphate + 5-Carboxyamino-1-(5-phospho-D-ribosyl)imidazole (R07404, EC 6.3.4.18). Catalysed by 5-(carboxyamino)imidazole ribonucleotide synthase: VCD_001520.
- 5-Carboxyamino-1-(5-phospho-D-ribosyl)imidazole <=> 1-(5-Phospho-D-ribosyl)-5-amino-4-imidazolecarboxylate (R07405, EC 5.4.99.18). Catalysed by 5-(carboxyamino)imidazole ribonucleotide mutase: VCD_001521.
- 1-(5-Phospho-D-ribosyl)-5-amino-4-imidazolecarboxylate <=> 1-(5'-Phosphoribosyl)-5-amino-4-(N-succinocarboxamide)-imidazole. ATP + 1-(5-Phospho-D-ribosyl)-5-amino-4-imidazolecarboxylate + L-Aspartate <=> ADP + Orthophosphate + 1-(5'-Phosphoribosyl)-5-amino-4-(N-succinocarboxamide)-imidazole (R04591, EC 6.3.2.6). Catalysed by phosphoribosylaminoimidazole-succinocarboxamide synthase: VCD_003153.
- 1-(5'-Phosphoribosyl)-5-amino-4-(N-succinocarboxamide)-imidazole <=> 1-(5'-Phosphoribosyl)-5-amino-4-imidazolecarboxamide. 1-(5'-Phosphoribosyl)-5-amino-4-(N-succinocarboxamide)-imidazole <=> Fumarate + 1-(5'-Phosphoribosyl)-5-amino-4-imidazolecarboxamide (R04559, EC 4.3.2.2). Catalysed by adenylosuccinate lyase: VCD_003216.
- 1-(5'-Phosphoribosyl)-5-amino-4-imidazolecarboxamide <=> 1-(5'-Phosphoribosyl)-5-formamido-4-imidazolecarboxamide. 10-Formyltetrahydrofolate + 1-(5'-Phosphoribosyl)-5-amino-4-imidazolecarboxamide <=> Tetrahydrofolate + 1-(5'-Phosphoribosyl)-5-formamido-4-imidazolecarboxamide (R04560, EC 2.1.2.3). Catalysed by phosphoribosylaminoimidazolecarboxamide formyltransferase / IMP cyclohydrolase: VCD_001345.
- 5'-Phosphoribosylglycinamide <=> 5'-Phosphoribosyl-N-formylglycinamide. Formate + ATP + 5'-Phosphoribosylglycinamide <=> ADP + Orthophosphate + 5'-Phosphoribosyl-N-formylglycinamide (R06974, EC 6.3.1.21). Catalysed by phosphoribosylglycinamide formyltransferase 2: VCD_003120.
- (2S,3S)-3-Hydroxy-2-methylbutanoyl-CoA <=> 2-Methylacetoacetyl-CoA. (2S,3S)-3-Hydroxy-2-methylbutanoyl-CoA + NAD+ <=> 2-Methylacetoacetyl-CoA + NADH + H+ (R04203, EC 1.1.1.35). Catalysed by 3-hydroxyacyl-CoA dehydrogenase / enoyl-CoA hydratase / 3-hydroxybutyryl-CoA epimerase: VCD_003295; 3-hydroxyacyl-CoA dehydrogenase / enoyl-CoA hydratase / 3-hydroxybutyryl-CoA epimerase / enoyl-CoA isomerase: VCD_001454.
- (2S,3S)-3-Hydroxy-2-methylbutanoyl-CoA <=> 2-Methylbut-2-enoyl-CoA. (2S,3S)-3-Hydroxy-2-methylbutanoyl-CoA <=> 2-Methylbut-2-enoyl-CoA + H2O (R04204, EC 4.2.1.17). Catalysed by 3-hydroxyacyl-CoA dehydrogenase / enoyl-CoA hydratase / 3-hydroxybutyryl-CoA epimerase: VCD_003295; 3-hydroxyacyl-CoA dehydrogenase / enoyl-CoA hydratase / 3-hydroxybutyryl-CoA epimerase / enoyl-CoA isomerase: VCD_001454.
- 2-Octaprenyl-6-methoxy-1,4-benzoquinone <=> 2-Octaprenyl-3-methyl-6-methoxy-1,4-benzoquinone. 2-Octaprenyl-6-methoxy-1,4-benzoquinone + S-Adenosyl-L-methionine <=> 2-Octaprenyl-3-methyl-6-methoxy-1,4-benzoquinone + S-Adenosyl-L-homocysteine (R04990). Catalysed by demethylmenaquinone methyltransferase / 2-methoxy-6-polyprenyl-1,4-benzoquinol methylase: VCD_001550.
- 2-Octaprenyl-3-methyl-5-hydroxy-6-methoxy-1,4-benzoquinone <=> Ubiquinone-8. 2-Octaprenyl-3-methyl-5-hydroxy-6-methoxy-1,4-benzoquinone + S-Adenosyl-L-methionine <=> Ubiquinone-8 + S-Adenosyl-L-homocysteine (R05614, EC 2.1.1.64). Catalysed by 2-polyprenyl-6-hydroxyphenyl methylase / 3-demethylubiquinone-9 3-methyltransferase: VCD_003094.
- meso-2,3-Butanediol <=> (R)-Acetoin. meso-2,3-Butanediol + NAD+ <=> (R)-Acetoin + NADH + H+ (R10505, EC 1.1.1.-). Catalysed by meso-butanediol dehydrogenase / (S,S)-butanediol dehydrogenase / diacetyl reductase: VCD_002785.
- UDP-glucose <=> D-Glucose 1-phosphate. UTP + D-Glucose 1-phosphate <=> Diphosphate + UDP-glucose (R00289, EC 2.7.7.9). Catalysed by UTP--glucose-1-phosphate uridylyltransferase: VCD_001228.
- D-Fructose <=> D-Fructose 6-phosphate. ATP + D-Fructose <=> ADP + D-Fructose 6-phosphate (R00760, EC 2.7.1.4). Catalysed by fructokinase: VCD_000666, VCD_001351.
- Sucrose <=> D-Fructose. Sucrose + H2O <=> D-Fructose + D-Glucose (R00801, EC 3.2.1.26). Catalysed by beta-fructofuranosidase: VCD_000667.
- Enzyme N6-(dihydrolipoyl)lysine + NAD+ <=> Enzyme N6-(lipoyl)lysine + NADH + H+ (R07618, EC 1.8.1.4). Catalysed by dihydrolipoyl dehydrogenase: VCD_001725, VCD_001943.
- Sinigrin-6-phosphate + H2O <=> Allyl isothiocyanate + Sulfate + D-Glucose 6-phosphate (R13792, EC 3.2.1.86). Catalysed by 6-phospho-beta-glucosidase: VCD_002817.

Other genes on the map
- VCD_001566: thiosulfate sulfurtransferase GlpE [K02439; EC 2.8.1.1]
- VCD_002343: phosphate:acyl-ACP acyltransferase PlsX [K03621; EC 2.3.1.274]
- VCD_002418: PvcB protein [K22874; EC 1.14.20.9, 1.14.20.10]
- VCD_003757: hypothetical protein [K24843]

Modules complete in this genome
- Valine/isoleucine biosynthesis, pyruvate => valine / 2-oxobutanoate => isoleucine (M00019)
- Cysteine biosynthesis, serine => cysteine (M00021)
- Shikimate pathway, phosphoenolpyruvate + erythrose-4P => chorismate (M00022)
- Tryptophan biosynthesis, chorismate => tryptophan (M00023)
- Phenylalanine biosynthesis, chorismate => phenylpyruvate => phenylalanine (M00024)
- Riboflavin biosynthesis, plants and bacteria, GTP => riboflavin/FMN/FAD (M00125)
- Histidine biosynthesis, PRPP => histidine (M00026)
- Glyoxylate cycle (M00012)
- Menaquinone biosynthesis, chorismate (+ polyprenyl-PP) => menaquinol (M00116)
- Ubiquinone biosynthesis, prokaryotes, chorismate (+ polyprenyl-PP) => ubiquinol (M00117)
- Threonine biosynthesis, aspartate => homoserine => threonine (M00018)
- Heme biosynthesis, plants and bacteria, glutamate => heme (M00121)
- Leucine biosynthesis, 2-oxoisovalerate => 2-oxoisocaproate (M00432)
- Ubiquinone biosynthesis, O2-independent, prokaryotes, chorismate (+ polyprenyl-PP) => ubiquinol (M00989)
